importModel (LabFisUFV/lista-GEM): 2-Oxocarboxylic acid metabolism
Organism: Yarrowia lipolytica CLIB122
54 reactions and 30 genes.

1. 2-methylcitrate synthase (y000028), EC 2.3.3.1
   H2O + oxaloacetate + propionyl-CoA -> 2-methylcitrate + CoA + H+  (mitochondrion)
   Genes: YALI0E00638g or YALI0E02684g

2. 2-oxo-4-methyl-3-carboxypentanoate decarboxylation (y000030), EC 2.6.1.42
   (2S)-2-isopropyl-3-oxosuccinate + H+ -> 4-methyl-2-oxopentanoate + CO2  (mitochondrion)
   Genes: YALI0D01265g
   Note: Reaction included due to orthology and bidirectional BLAST with S. cerevisiae gene, added by getModelFromHomology

3. leucine transaminase (y000700), EC 2.6.1.42
   2-oxoglutarate + L-leucine <-> 4-methyl-2-oxopentanoate + L-glutamate  (mitochondrion)
   Genes: YALI0D01265g
   Note: Reaction included due to orthology and bidirectional BLAST with S. cerevisiae gene, added by getModelFromHomology

4. acteylornithine transaminase (y000118), EC 2.6.1.11
   2-acetamido-5-oxopentanoate + L-glutamate -> 2-oxoglutarate + N(2)-acetyl-L-ornithine  (mitochondrion)
   Genes: YALI0D22847g
   Note: Reaction included due to orthology and bidirectional BLAST with S. cerevisiae gene, added by getModelFromHomology

5. isoleucine transaminase (y000664), EC 2.6.1.42
   2-oxoglutarate + L-isoleucine <-> (S)-3-methyl-2-oxopentanoate + L-glutamate  (mitochondrion)
   Genes: YALI0D01265g
   Note: Reaction included due to orthology and bidirectional BLAST with S. cerevisiae gene, added by getModelFromHomology

6. aspartate transaminase (y000217), EC 2.6.1.1
   L-glutamate + oxaloacetate -> 2-oxoglutarate + L-aspartate  (mitochondrion)
   Genes: YALI0B02178g or YALI0F29337g
   Note: Reaction included due to orthology with S. cerevisiae gene

7. L-alanine transaminase (y000674), EC 2.6.1.2
   2-oxoglutarate + L-alanine <-> L-glutamate + pyruvate  (mitochondrion)
   Genes: YALI0D06325g
   Note: Reaction included due to orthology and bidirectional BLAST with S. cerevisiae gene, added by getModelFromHomology

8. N-acteylglutamate synthase (y000761), EC 2.3.1.1, 2.3.1.35
   acetyl-CoA + L-glutamate -> CoA + H+ + N-acetyl-L-glutamate  (mitochondrion)
   Genes: YALI0E13057g
   Note: Reaction included due to bidirectional BLAST with S. cerevisiae gene, added by getModelFromHomology

9. acetylglutamate kinase (y000115), EC 1.2.1.38, 2.7.2.8
   ATP + N-acetyl-L-glutamate -> ADP + N-acetyl-L-gamma-glutamyl phosphate  (mitochondrion)
   Genes: YALI0B17666g
   Note: Reaction included due to orthology and bidirectional BLAST with S. cerevisiae gene, added by getModelFromHomology

10. N-acetyl-g-glutamyl-phosphate reductase (y000759), EC 1.2.1.38, 2.7.2.8
   H+ + N-acetyl-L-gamma-glutamyl phosphate + NADPH -> 2-acetamido-5-oxopentanoate + NADP(+) + phosphate  (mitochondrion)
   Genes: YALI0B17666g
   Note: Reaction included due to orthology and bidirectional BLAST with S. cerevisiae gene, added by getModelFromHomology

11. isocitrate dehydrogenase (y002131), EC 1.1.1.42
   isocitrate + NADP(+) -> 2-oxoglutarate + CO2 + NADPH  (mitochondrion)
   Genes: YALI0F04095g
   Note: Reaction included due to bidirectional BLAST with S. cerevisiae gene, added by getModelFromHomology

12. L-erythro-4-hydroxyglutamate:2-oxoglutarate aminotransferase (y000682), EC 2.6.1.1
   2-oxoglutarate + erythro-4-hydroxy-L-glutamic acid -> L-glutamate + 4-hydroxy-2-oxoglutarate  (mitochondrion)
   Genes: YALI0B02178g or YALI0F29337g
   Note: Reaction included due to orthology with S. cerevisiae gene

13. ornithine transacetylase (y000818), EC 2.3.1.1, 2.3.1.35
   L-glutamate + N(2)-acetyl-L-ornithine -> N-acetyl-L-glutamate + ornithine  (mitochondrion)
   Genes: YALI0E13057g
   Note: Reaction included due to bidirectional BLAST with S. cerevisiae gene, added by getModelFromHomology

14. valine transaminase, mitochondiral (y001088), EC 2.6.1.42
   2-oxoglutarate + L-valine <-> 3-methyl-2-oxobutanoate + L-glutamate  (mitochondrion)
   Genes: YALI0D01265g
   Note: Reaction included due to orthology and bidirectional BLAST with S. cerevisiae gene, added by getModelFromHomology

15. 2-isopropylmalate synthase (y000025), EC 2.3.3.13
   3-methyl-2-oxobutanoate + acetyl-CoA + H2O -> CoA + H+ + 2-isopropylmalate  (mitochondrion)
   Genes: YALI0B07447g
   Note: Reaction included due to bidirectional BLAST with S. cerevisiae gene, added by getModelFromHomology

16. homocitrate synthase (y001838), EC 2.3.3.14
   2-oxoglutarate + acetyl-CoA + H2O -> CoA + H+ + homocitrate  (mitochondrion)
   Genes: YALI0F31075g
   Note: Reaction included due to orthology and bidirectional BLAST with S. cerevisiae gene, added by getModelFromHomology

17. 2-methylcitrate dehydratase (y000027), EC 4.2.1.36
   homocitrate <-> but-1-ene-1,2,4-tricarboxylic acid + H2O  (mitochondrion)
   Genes: YALI0E02728g
   Note: Reaction included due to orthology and bidirectional BLAST with S. cerevisiae gene, added by getModelFromHomology

18. homoacontinate hydratase (y000542), EC 4.2.1.36
   but-1-ene-1,2,4-tricarboxylic acid + H2O <-> homoisocitrate  (mitochondrion)
   Genes: YALI0E02728g
   Note: Reaction included due to orthology and bidirectional BLAST with S. cerevisiae gene, added by getModelFromHomology

19. homoisocitrate dehydrogenase (y000545), EC 1.1.1.87
   homoisocitrate + NAD -> 2-oxoadipic acid + CO2 + H+ + NADH  (mitochondrion)
   Genes: YALI0D10593g
   Note: Reaction included due to orthology and bidirectional BLAST with S. cerevisiae gene, added by getModelFromHomology

20. 2-aceto-2-hydroxybutanoate synthase (y000016), EC 2.2.1.6
   2-oxobutanoate + H+ + pyruvate -> (S)-2-acetyl-2-hydroxybutanoate + CO2  (mitochondrion)
   Genes: YALI0C00253g or (YALI0C09636g and YALI0C00253g)
   Note: Reaction included due to orthology and bidirectional BLAST with S. cerevisiae gene, added by getModelFromHomology, manual curated grRules

21. ketol-acid reductoisomerase (2-aceto-2-hydroxybutanoate) (y000669), EC 1.1.1.86
   (S)-2-acetyl-2-hydroxybutanoate + H+ + NADPH -> (2R,3R)-2,3-dihydroxy-3-methylpentanoate + NADP(+)  (mitochondrion)
   Genes: YALI0D03135g
   Note: Reaction included due to orthology and bidirectional BLAST with S. cerevisiae gene, added by getModelFromHomology

22. dihydroxy-acid dehydratase (2,3-dihydroxy-3-methylpentanoate) (y000353), EC 4.2.1.9
   (2R,3R)-2,3-dihydroxy-3-methylpentanoate -> (S)-3-methyl-2-oxopentanoate + H2O  (mitochondrion)
   Genes: YALI0C23408g
   Note: Reaction included due to orthology and bidirectional BLAST with S. cerevisiae gene, added by getModelFromHomology

23. acetolactate synthase (y000097), EC 2.2.1.6
   H+ + 2 pyruvate -> 2-acetyllactic acid + CO2  (mitochondrion)
   Genes: YALI0C00253g or (YALI0C09636g and YALI0C00253g)
   Note: Reaction included due to orthology and bidirectional BLAST with S. cerevisiae gene, added by getModelFromHomology, manual curated grRules

24. acetohydroxy acid isomeroreductase (y000096), EC 1.1.1.86
   2-acetyllactic acid + H+ + NADPH -> (R)-2,3-dihydroxy-3-methylbutanoate + NADP(+)  (mitochondrion)
   Genes: YALI0D03135g
   Note: Reaction included due to orthology and bidirectional BLAST with S. cerevisiae gene, added by getModelFromHomology

25. dihydroxy-acid dehydratase (2,3-dihydroxy-3-methylbutanoate) (y000352), EC 4.2.1.9
   (R)-2,3-dihydroxy-3-methylbutanoate -> 3-methyl-2-oxobutanoate + H2O  (mitochondrion)
   Genes: YALI0C23408g
   Note: Reaction included due to orthology and bidirectional BLAST with S. cerevisiae gene, added by getModelFromHomology

26. 3-isopropylmalate dehydratase (y000060), EC 4.2.1.33
   (2R,3S)-3-isopropylmalate <-> 2-isopropylmaleic acid + H2O  (cytoplasm)
   Genes: YALI0B01364g
   Note: Reaction included due to orthology and bidirectional BLAST with S. cerevisiae gene, added by getModelFromHomology

27. 2-isopropylmalate hydratase (y000023), EC 4.2.1.33
   2-isopropylmaleic acid + H2O <-> 2-isopropylmalate  (cytoplasm)
   Genes: YALI0B01364g
   Note: Reaction included due to orthology and bidirectional BLAST with S. cerevisiae gene, added by getModelFromHomology

28. 3-isopropylmalate dehydrogenase (y000061), EC 1.1.1.85
   (2R,3S)-3-isopropylmalate + NAD -> (2S)-2-isopropyl-3-oxosuccinate + H+ + NADH  (cytoplasm)
   Genes: YALI0C00407g
   Note: Identified by MENECO to produce biomass components

29. 2-oxo-4-methyl-3-carboxypentanoate decarboxylation (y000029), EC 2.6.1.42
   (2S)-2-isopropyl-3-oxosuccinate + H+ -> 4-methyl-2-oxopentanoate + CO2  (cytoplasm)
   Genes: YALI0F19910g
   Note: Reaction included due to orthology and bidirectional BLAST with S. cerevisiae gene, added by getModelFromHomology

30. leucine transaminase (y000699), EC 2.6.1.42
   2-oxoglutarate + L-leucine <-> 4-methyl-2-oxopentanoate + L-glutamate  (cytoplasm)
   Genes: YALI0F19910g
   Note: Reaction included due to orthology and bidirectional BLAST with S. cerevisiae gene, added by getModelFromHomology

31. 2-aminoadipate transaminase (y000018), EC 2.6.1.39, 2.6.1.57, 2.6.1.7
   2-oxoadipic acid + L-glutamate <-> 2-oxoglutarate + L-2-aminoadipate  (cytoplasm)
   Genes: YALI0E08360g or YALI0E20977g or YALI0E28787g
   Note: Reaction included due to orthology and bidirectional BLAST with S. cerevisiae gene, added by getModelFromHomology

32. aspartate transaminase (y000216), EC 2.6.1.1
   2-oxoglutarate + L-aspartate <-> L-glutamate + oxaloacetate  (cytoplasm)
   Genes: YALI0B02178g or YALI0F29337g
   Note: Reaction included due to bidirectional BLAST with S. cerevisiae gene, added by getModelFromHomology

33. isoleucine transaminase (y000663), EC 2.6.1.42
   2-oxoglutarate + L-isoleucine <-> (S)-3-methyl-2-oxopentanoate + L-glutamate  (cytoplasm)
   Genes: YALI0F19910g
   Note: Reaction included due to orthology and bidirectional BLAST with S. cerevisiae gene, added by getModelFromHomology

34. phenylalanine transaminase (y000851), EC 2.6.1.39, 2.6.1.57
   2-oxoglutarate + L-phenylalanine <-> keto-phenylpyruvate + L-glutamate  (cytoplasm)
   Genes: YALI0E20977g
   Note: Reaction included due to orthology and bidirectional BLAST with S. cerevisiae gene, added by getModelFromHomology

35. tyrosine transaminase (y001063), EC 2.6.1.39, 2.6.1.57
   3-(4-hydroxyphenyl)pyruvate + L-glutamate <-> 2-oxoglutarate + L-tyrosine  (cytoplasm)
   Genes: YALI0E20977g
   Note: Reaction included due to orthology and bidirectional BLAST with S. cerevisiae gene, added by getModelFromHomology

36. L-erythro-4-hydroxyglutamate:2-oxoglutarate aminotransferase (y000681), EC 2.6.1.1
   2-oxoglutarate + erythro-4-hydroxy-L-glutamic acid -> L-glutamate + 4-hydroxy-2-oxoglutarate  (cytoplasm)
   Genes: YALI0B02178g or YALI0F29337g
   Note: Reaction included due to bidirectional BLAST with S. cerevisiae gene, added by getModelFromHomology

37. valine transaminase (y001087), EC 2.6.1.42
   2-oxoglutarate + L-valine <-> 3-methyl-2-oxobutanoate + L-glutamate  (cytoplasm)
   Genes: YALI0F19910g
   Note: Reaction included due to orthology and bidirectional BLAST with S. cerevisiae gene, added by getModelFromHomology

38. 2-isopropylmalate synthase (y000024), EC 2.3.3.13
   3-methyl-2-oxobutanoate + acetyl-CoA + H2O -> 2-isopropylmalate + CoA + H+  (cytoplasm)
   Genes: YALI0B07447g
   Note: Reaction included due to bidirectional BLAST with S. cerevisiae gene, added by getModelFromHomology

39. tryptophan transaminase (y001056), EC 2.6.1.39, 2.6.1.57
   2-oxoglutarate + L-tryptophan -> indole-3-pyruvate + L-glutamate  (cytoplasm)
   Genes: YALI0E20977g
   Note: Reaction included due to orthology and bidirectional BLAST with S. cerevisiae gene, added by getModelFromHomology

40. aspartate kinase (y000215), EC 2.7.2.4
   ATP + L-aspartate -> 4-phospho-L-aspartate + ADP  (cytoplasm)
   Genes: YALI0D11704g
   Note: Reaction included due to orthology and bidirectional BLAST with S. cerevisiae gene, added by getModelFromHomology

41. aspartate-semialdehyde dehydrogenase (y000219), EC 1.2.1.11
   4-phospho-L-aspartate + H+ + NADPH -> L-aspartate 4-semialdehyde + NADP(+) + phosphate  (cytoplasm)
   Genes: YALI0D13596g
   Note: Reaction included due to orthology and bidirectional BLAST with S. cerevisiae gene, added by getModelFromHomology

42. isocitrate dehydrogenase (NADP) (y000659), EC 1.1.1.42
   isocitrate + NADP(+) -> 2-oxoglutarate + CO2 + NADPH  (cytoplasm)
   Genes: YALI0F04095g
   Note: Reaction included due to orthology and bidirectional BLAST with S. cerevisiae gene, added by getModelFromHomology

43. citrate synthase (y000300), EC 2.3.3.1
   acetyl-CoA + H2O + oxaloacetate -> citrate + CoA + H+  (mitochondrion)
   Genes: YALI0E00638g or YALI0E02684g
   Note: Reaction included due to orthology and bidirectional BLAST with S. cerevisiae gene, added by getModelFromHomology

44. citrate to cis-aconitate(3-) (y000302), EC 4.2.1.3
   citrate <-> cis-aconitate + H2O  (mitochondrion)
   Genes: YALI0D09361g or YALI0E14949g

45. cis-aconitate(3-) to isocitrate (y000280), EC 4.2.1.3
   cis-aconitate + H2O <-> isocitrate  (mitochondrion)
   Genes: YALI0D09361g or YALI0E14949g

46. isocitrate dehydrogenase (NAD+) (y000658), EC 1.1.1.41
   isocitrate + NAD -> 2-oxoglutarate + CO2 + NADH  (mitochondrion)
   Genes: YALI0D06303g or (YALI0E05137g and YALI0D06303g) or YALI0E05137g

47. citrate to cis-aconitate(3-), cytoplasmic (y000303), EC 4.2.1.3
   citrate <-> cis-aconitate + H2O  (cytoplasm)
   Genes: YALI0D09361g or YALI0E14949g

48. cis-aconitate(3-) to isocitrate (y002305), EC 4.2.1.3
   cis-aconitate + H2O <-> isocitrate  (cytoplasm)
   Genes: YALI0D09361g or YALI0E14949g

49. homocitrate synthase (y000543), EC 2.3.3.14
   2-oxoglutarate + acetyl-CoA + H2O -> CoA + H+ + homocitrate  (nucleus)
   Genes: YALI0F31075g
   Note: Reaction included due to orthology and bidirectional BLAST with S. cerevisiae gene, added by getModelFromHomology

50. isocitrate dehydrogenase (NADP+), peroxisomal (y000661), EC 1.1.1.42
   isocitrate + NADP(+) -> 2-oxoglutarate + CO2 + NADPH  (peroxisome)
   Genes: YALI0F04095g
   Note: Reaction included due to orthology and bidirectional BLAST with S. cerevisiae gene, added by getModelFromHomology

51. aspartate transaminase (y000218), EC 2.6.1.1
   2-oxoglutarate + L-aspartate <-> L-glutamate + oxaloacetate  (peroxisome)
   Genes: YALI0B02178g or YALI0F29337g
   Note: Reaction included due to bidirectional BLAST with S. cerevisiae gene, added by getModelFromHomology

52. tyrosine transaminase (y001065), EC 2.6.1.1
   3-(4-hydroxyphenyl)pyruvate + L-glutamate -> 2-oxoglutarate + L-tyrosine  (peroxisome)
   Genes: YALI0B02178g or YALI0F29337g
   Note: Reaction included due to bidirectional BLAST with S. cerevisiae gene, added by getModelFromHomology

53. L-erythro-4-hydroxyglutamate:2-oxoglutarate aminotransferase (y000683), EC 2.6.1.1
   2-oxoglutarate + erythro-4-hydroxy-L-glutamic acid -> 4-hydroxy-2-oxoglutarate + L-glutamate  (peroxisome)
   Genes: YALI0B02178g or YALI0F29337g
   Note: Reaction included due to bidirectional BLAST with S. cerevisiae gene, added by getModelFromHomology

54. citrate synthase, peroxisomal (y000301), EC 2.3.3.16
   acetyl-CoA + H2O + oxaloacetate -> CoA + H+ + citrate  (peroxisome)
   Genes: YALI0E00638g or YALI0E02684g
   Note: Reaction included due to bidirectional BLAST with S. cerevisiae gene, added by getModelFromHomology